A KEGG organism pathway
Organism: Halorhabdus sp. SVX81 (Prokaryotes > Archaea > Methanobacteriota > Halorhabdus)
Genes are placed on KEGG's reference pathway by orthology. The organism may not use every step.

Interactions and regulation (reference wiring, genes placed by orthology):
  Key: -> activation, -| inhibition, => induced expression, =| repressed expression, --- binding, -+- dissociation, ..> indirect effect, -/- lost interaction, ... state change.
  cheA -> cheY2; cheB (phosphorylation)
  cheY2 -+- cheC group (cheC, cheC2, cheC3, cheC4)
  cheC group --- cheD

Genes:
  cheR (SVXHr_0685): chemotaxis protein methyltransferase CheR [K00575; EC 2.1.1.80]
  cheA (SVXHr_0684): two-component system, chemotaxis family, sensor kinase CheA [K03407; EC 2.7.13.3]
  cheW (SVXHr_0682): purine-binding chemotaxis protein CheW [K03408]
  cheW2 (SVXHr_0904): purine-binding chemotaxis protein CheW [K03408]
  cheC (SVXHr_0673): chemotaxis protein CheC [K03410]
  cheC2 (SVXHr_0691): chemotaxis protein CheC [K03410]
  cheC3 (SVXHr_1721): chemotaxis protein CheC [K03410]
  cheC4 (SVXHr_1856): chemotaxis protein CheC [K03410]
  cheD (SVXHr_0672): chemotaxis protein CheD [K03411; EC 3.5.1.44]
  cheB (SVXHr_0683): two-component system, chemotaxis family, protein-glutamate methylesterase/glutaminase [K03412; EC 3.1.1.61, 3.5.1.44]
  cheY2 (SVXHr_0674): two-component system, chemotaxis family, chemotaxis protein CheY [K03413]

Name of this pathway: Bacterial chemotaxis - Halorhabdus sp. SVX81
KEGG pathway hasv02030
Class: Cellular Processes > Cell motility
